Pathway: O-Antigen nucleotide sugar biosynthesis - Methylomonas sp. EFPC1
KEGG pathway meep00541
Organism: Methylomonas sp. EFPC1 (Prokaryotes > Bacteria > other Gammaproteobacteria > Methylomonas)
Projected from a reference pathway through KEGG orthologs, so not all of it need apply to this organism.
Only part of this genome's gene assignments is listed here.
Class: Metabolism > Glycan biosynthesis and metabolism

[ADP-LDmanHep biosynthesis, sedoheptulose-7P => ADP-LDmanHep (module M00064, complete in this genome)]
(1) Sedoheptulose 7-phosphate <=> D-glycero-beta-D-manno-Heptose 7-phosphate (R05645, EC 5.3.1.28). Catalysed by D-sedoheptulose 7-phosphate isomerase: JWZ98_00775, JWZ98_04110.
(2) D-glycero-beta-D-manno-Heptose 7-phosphate => D-glycero-beta-D-manno-Heptose 1,7-bisphosphate. ATP + D-glycero-beta-D-manno-Heptose 7-phosphate <=> ADP + D-glycero-beta-D-manno-Heptose 1,7-bisphosphate (R05646, EC 2.7.1.167). Catalysed by D-beta-D-heptose 7-phosphate kinase / D-beta-D-heptose 1-phosphate adenosyltransferase: hldE (JWZ98_22570).
(3) D-glycero-beta-D-manno-Heptose 1,7-bisphosphate => D-glycero-beta-D-manno-Heptose 1-phosphate. D-glycero-beta-D-manno-Heptose 1,7-bisphosphate + H2O <=> D-glycero-beta-D-manno-Heptose 1-phosphate + Orthophosphate (R05647, EC 3.1.3.82). Catalysed by D-glycero-D-manno-heptose 1,7-bisphosphate phosphatase: JWZ98_02800.
(4) D-glycero-beta-D-manno-Heptose 1-phosphate => ADP-D-glycero-beta-D-manno-heptose. ATP + D-glycero-beta-D-manno-Heptose 1-phosphate <=> Diphosphate + ADP-D-glycero-beta-D-manno-heptose (R05644, EC 2.7.7.70). Catalysed by D-beta-D-heptose 7-phosphate kinase / D-beta-D-heptose 1-phosphate adenosyltransferase: hldE.
(5) ADP-D-glycero-beta-D-manno-heptose <=> ADP-L-glycero-beta-D-manno-heptose (R05176, EC 5.1.3.20). Catalysed by ADP-L-glycero-D-manno-heptose 6-epimerase: rfaD (JWZ98_07300).

[dTDP-L-Rha biosynthesis, Glc-1P => dTDP-L-Rha (module M00793, complete in this genome)]
(1) D-Glucose 1-phosphate => dTDP-glucose. dTTP + D-Glucose 1-phosphate <=> Diphosphate + dTDP-glucose (R02328, EC 2.7.7.24). Catalysed by glucose-1-phosphate thymidylyltransferase: rfbA (JWZ98_14585).
(2) dTDP-glucose => dTDP-4-oxo-6-deoxy-D-glucose. dTDP-glucose <=> dTDP-4-oxo-6-deoxy-D-glucose + H2O (R06513, EC 4.2.1.46). Catalysed by dTDP-glucose 4,6-dehydratase: rfbB (JWZ98_14595).
(3) dTDP-4-oxo-6-deoxy-D-glucose <=> dTDP-4-dehydro-beta-L-rhamnose (R06514, EC 5.1.3.13). Catalysed by dTDP-4-dehydrorhamnose 3,5-epimerase: rfbC (JWZ98_14580).
(4) dTDP-4-dehydro-beta-L-rhamnose => dTDP-L-rhamnose. dTDP-L-rhamnose + NADP+ <=> dTDP-4-dehydro-beta-L-rhamnose + NADPH + H+ (R02777, EC 1.1.1.133). Catalysed by dTDP-4-dehydrorhamnose reductase: rfbD (JWZ98_14590).

[CMP-KDO biosynthesis, ribulose-5P => CMP-KDO (module M00063, complete in this genome)]
(1) D-Ribulose 5-phosphate <=> D-Arabinose 5-phosphate. Reaction R01530.
(2) D-Arabinose 5-phosphate => 3-Deoxy-D-manno-octulosonate 8-phosphate. 3-Deoxy-D-manno-octulosonate 8-phosphate + Orthophosphate <=> Phosphoenolpyruvate + D-Arabinose 5-phosphate + H2O (R03254, EC 2.5.1.55). Catalysed by 2-dehydro-3-deoxyphosphooctonate aldolase (KDO 8-P synthase): kdsA (JWZ98_05225).
(3) 3-Deoxy-D-manno-octulosonate 8-phosphate => 3-Deoxy-D-manno-octulosonate. 3-Deoxy-D-manno-octulosonate 8-phosphate + H2O <=> 3-Deoxy-D-manno-octulosonate + Orthophosphate (R03350, EC 3.1.3.45). Catalysed by 3-deoxy-D-manno-octulosonate 8-phosphate phosphatase (KDO 8-P phosphatase): kdsC (JWZ98_19805).
(4) 3-Deoxy-D-manno-octulosonate => CMP-3-deoxy-D-manno-octulosonate. CTP + 3-Deoxy-D-manno-octulosonate <=> Diphosphate + CMP-3-deoxy-D-manno-octulosonate (R03351, EC 2.7.7.38). Catalysed by 3-deoxy-manno-octulosonate cytidylyltransferase (CMP-KDO synthetase): kdsB (JWZ98_11515).

[GDP-DDmanHep biosynthesis, sedoheptulose-7P => GDP-DDmanHep (module M01028, partly present)]
(1) Sedoheptulose 7-phosphate <=> D-glycero-alpha-D-manno-Heptose 7-phosphate (R09769, EC 5.3.1.28). Catalysed by D-sedoheptulose 7-phosphate isomerase: JWZ98_00775, JWZ98_04110.
(2) D-glycero-alpha-D-manno-Heptose 7-phosphate => D-glycero-alpha-D-manno-Heptose 1,7-bisphosphate. Reaction R09770.
(3) D-glycero-alpha-D-manno-Heptose 1,7-bisphosphate => D-glycero-alpha-D-manno-Heptose 1-phosphate. D-glycero-alpha-D-manno-Heptose 1,7-bisphosphate + H2O <=> D-glycero-alpha-D-manno-Heptose 1-phosphate + Orthophosphate (R09771, EC 3.1.3.83). Catalysed by D-glycero-D-manno-heptose 1,7-bisphosphate phosphatase: JWZ98_02800.
(4) D-glycero-alpha-D-manno-Heptose 1-phosphate => GDP-D-glycero-alpha-D-manno-heptose. Reaction R09772.

[CDP-Abe biosynthesis, Glc-1P => CDP-Abe (module M01030, partly present)]
(1) D-Glucose 1-phosphate <=> CDP-glucose. CTP + D-Glucose 1-phosphate <=> Diphosphate + CDP-glucose (R00956, EC 2.7.7.33). Catalysed by glucose-1-phosphate cytidylyltransferase: rfbF (JWZ98_14555).
(2) CDP-glucose => CDP-4-dehydro-6-deoxy-D-glucose. CDP-glucose <=> CDP-4-dehydro-6-deoxy-D-glucose + H2O (R02426, EC 4.2.1.45). Catalysed by CDP-glucose 4,6-dehydratase: rfbG (JWZ98_14550).
(3) CDP-4-dehydro-6-deoxy-D-glucose => CDP-4-dehydro-3,6-dideoxy-D-glucose. Reaction R03391 or R03392.
(4) CDP-4-dehydro-3,6-dideoxy-D-glucose => CDP-abequose. Reaction R08711.

[UDP-GalNAcA biosynthesis, UDP-GlcNAc => UDP-GalNAcA (module M01036, partly present)]
(1) UDP-N-acetyl-alpha-D-glucosamine => UDP-N-acetyl-2-amino-2-deoxy-D-glucuronate. UDP-N-acetyl-alpha-D-glucosamine + 2 NAD+ + H2O <=> UDP-N-acetyl-2-amino-2-deoxy-D-glucuronate + 2 NADH + 2 H+ (R00421, EC 1.1.1.136). Catalysed by UDP-N-acetyl-D-glucosamine/UDP-N-acetyl-D-galactosamine dehydrogenase: tviB (JWZ98_07525).
(2) UDP-N-acetyl-2-amino-2-deoxy-D-glucuronate <=> UDP-N-acetyl-D-galactosaminuronic acid. Reaction R08706.
(3) From the substrate of step 1: UDP-N-acetyl-alpha-D-glucosamine => UDP-N-acetyl-D-galactosamine. Reaction R00418.
(4) UDP-N-acetyl-D-galactosamine => UDP-N-acetyl-D-galactosaminuronic acid. UDP-N-acetyl-D-galactosamine + 2 NAD+ + H2O <=> UDP-N-acetyl-D-galactosaminuronic acid + 2 NADH + 2 H+ (R06894, EC 1.1.1.-). Catalysed by UDP-N-acetyl-D-glucosamine/UDP-N-acetyl-D-galactosamine dehydrogenase: tviB.

[Further reactions]
- GDP-mannose => GDP-4-dehydro-6-deoxy-D-mannose. GDP-mannose <=> GDP-4-dehydro-6-deoxy-D-mannose + H2O (R00888, EC 4.2.1.47). Catalysed by GDPmannose 4,6-dehydratase: gmd (JWZ98_06665).
- UDP-N-acetyl-alpha-D-glucosamine <=> UDP-N-acetyl-D-mannosamine (R00420, EC 5.1.3.14). Catalysed by UDP-N-acetylglucosamine 2-epimerase (non-hydrolysing): wecB (JWZ98_17200).
- N-Acetyl-alpha-D-glucosamine 1-phosphate => UDP-N-acetyl-alpha-D-glucosamine. UTP + N-Acetyl-alpha-D-glucosamine 1-phosphate <=> Diphosphate + UDP-N-acetyl-alpha-D-glucosamine (R00416, EC 2.7.7.23). Catalysed by bifunctional UDP-N-acetylglucosamine pyrophosphorylase / glucosamine-1-phosphate N-acetyltransferase: glmU (JWZ98_22230).

[Modules complete in this genome]
- CMP-KDO biosynthesis, ribulose-5P => CMP-KDO (M00063)
- ADP-LDmanHep biosynthesis, sedoheptulose-7P => ADP-LDmanHep (M00064)
- dTDP-L-Rha biosynthesis, Glc-1P => dTDP-L-Rha (M00793)
